Cysteine Metabolism in Escherichia coli str. K-12 substr. MG1655
Subsystem of model_PKT (anicetdji/metabolic-modelling), a genome-scale metabolic model of Escherichia coli str. K-12 substr. MG1655. It holds 12 reactions and 23 genes.
The model file names no subsystems; reactions are grouped by the subsystem or pathway that their identifiers have in BiGG, VMH, KEGG or MetaCyc, so a group may be only a fragment of its pathway.

1. alanyl aminopeptidase (cys-gly), EC 3.4.11.1, 3.4.11.2, 3.4.11.23
   Cys-Gly + H2O -> L-Cysteine + Glycine  (cytoplasm)
   Genes: pepD [b0237] or pepN [b0932] or pepA [b4260] or pepB [b2523]

2. Cysteine Desulfhydrase, EC 4.4.1.1, 4.4.1.28, 4.4.1.8
   L-Cysteine + H2O -> Hydrogen sulfide + Ammonium + Pyruvate  (cytoplasm)
   Genes: tnaA [b3708] or metC [b3008]

3. cysteine synthase, EC 2.5.1.47, 2.5.1.65
   O-Acetyl-L-serine + Hydrogen sulfide -> Acetate + L-Cysteine + H+  (cytoplasm)
   Genes: cysK [b2414] or cysM [b2421]

4. D-cysteine desulfhydrase, EC 4.4.1.15
   D-Cysteine + H2O -> Hydrogen sulfide + Ammonium + Pyruvate  (cytoplasm)
   Genes: dcyD [b1919]

5. L-cysteine sulfinic acid desulfurase, EC 4.1.1.12, 4.4.1.1
   3-Sulfino-L-alanine + 2 H+ -> L-Alanine + sulfur dioxide  (cytoplasm)
   Genes: csdA [b2810]

6. 3-mercaptopyruvate sulfurtransferase, EC 2.8.1.2
   Hydrogen cyanide + Mercaptopyruvate -> H+ + Pyruvate + Thiocyanate  (cytoplasm)
   Genes: sseA [b2521]

7. Sulfate adenyltransferase, EC 2.7.7.4
   ATP + GTP + H2O + Sulfate -> Adenosine 5'-phosphosulfate + GDP + Phosphate + Diphosphate  (cytoplasm)
   Genes: cysN [b2751] and cysD [b2752]

8. adenylyl-sulfate kinase, EC 2.7.1.25
   Adenosine 5'-phosphosulfate + ATP -> ADP + H+ + 3'-Phosphoadenylyl sulfate  (cytoplasm)
   Genes: cysC [b2750]

9. phosphoadenylyl-sulfate reductase (thioredoxin), EC 1.8.4.8
   3'-Phosphoadenylyl sulfate + Reduced thioredoxin -> 2 H+ + Adenosine 3',5'-bisphosphate + Sulfite + Oxidized thioredoxin  (cytoplasm)
   Genes: (cysH [b2762] and trxC [b2582]) or (cysH [b2762] and trxA [b3781])

10. 3',5'-bisphosphate nucleotidase, EC 3.1.3.7, 3.1.3.97
   H2O + Adenosine 3',5'-bisphosphate -> AMP + Phosphate  (cytoplasm)
   Genes: cysQ [b4214]

11. phosphoadenylyl-sulfate reductase (glutaredoxin), EC 1.8.4.8
   glutaredoxin (reduced) + 3'-Phosphoadenylyl sulfate -> glutaredoxin (oxidized) + 2 H+ + Adenosine 3',5'-bisphosphate + Sulfite  (cytoplasm)
   Genes: (cysH [b2762] and grxA [b0849]) or (cysH [b2762] and grxB [b1064]) or (cysH [b2762] and grxD [b1654]) or (cysH [b2762] and grxC [b3610])

12. serine O-acetyltransferase, EC 2.3.1.30
   Acetyl-CoA + L-Serine <-> O-Acetyl-L-serine + CoA  (cytoplasm)
   Genes: cysE [b3607]

Genes: cysC, pepD, pepN, pepA, pepB, cysQ, dcyD, tnaA, metC, cysK, cysM, csdA, sseA, cysH, trxC, trxA, grxA, grxB, grxD, grxC, cysN, cysD, cysE